Pathway: Sulfur relay system - Corynebacterium pseudotuberculosis I19
KEGG pathway cpx04122
Organism: Corynebacterium pseudotuberculosis I19 (Prokaryotes > Bacteria > Actinomycetota > Corynebacterium)
The steps and any description are KEGG's general ones. This genome's genes are matched to them by orthology.
Class: Genetic Information Processing > Folding, sorting and degradation

Interactions and regulation (reference wiring, genes placed by orthology)
  CPI19_07175 [iscS] activates CPI19_02425 [TST]/CPI19_09445 [TST].

Genes
  CPI19_07175: aminotransferase class V-fold PLP-dependent enzyme [K04487; EC 2.8.1.7]
  CPI19_02425: sulfurtransferase [K01011; EC 2.8.1.1, 2.8.1.2]
  CPI19_09445: sulfurtransferase [K01011; EC 2.8.1.1, 2.8.1.2]
  mnmA (CPI19_07165): tRNA 2-thiouridine(34) synthase MnmA [K00566; EC 2.8.1.13]
